Arnold2014_fum2_Cntl_Loopless_Rmin (HAHerrmann/FluxSamplingCol0Fum2): Exchange and demand reactions
Organism: Arabidopsis thaliana
3 reactions.

Boundary reactions, cytosol, leaves the system: Malate.
Boundary reactions, cytosol, closed by default: Fumarate.
Boundary reactions, chloroplast, leaves the system: Starch, X+1 glucose units.